Arginine and proline metabolism in an organism or community that the file does not name
Subsystem of 1496.3077.PATRIC.KEGGprot.bhi (csbl/cdifficile_diet_interactions), a genome-scale metabolic model of an organism or community that the file does not name. It holds 23 reactions and 45 genes.
The model file names no subsystems; reactions are grouped by the subsystem or pathway that their identifiers have in BiGG, VMH, KEGG or MetaCyc, so a group may be only a fragment of its pathway.
The model names genes by KEGG entries, such as deu:DBW_0111. These are probably homologs, not this organism's own genes.

reaction | equation | compartment | EC | gene rule | PMID
5-Aminopentanoate:lipoate oxidoreductase (cyclizing) | (R)-Lipoic acid + 5-Aminopentanoate <=> D-Proline + Dihydrolipoate | cytosol | 1.21.4.1 | deu:DBW_0111 or ccha:ELD05_12230 or cdf:CD630_32440 or toc:Toce_1683 or cdf:CD630_04420 or cdf:CD630_32410 or btp:D805_1400 or toc:Toce_1679 | -
Creatinine amidohydrolase | Creatinine + H2O <=> Creatine | cytosol | 3.5.2.10 | crs:FQB35_12790 | -
rxn05124 | gamma-L-Glutamylputrescine + H2O + O2 => gamma-glutamyl-gamma-butyraldehyde + NH3 + H2O2 | cytosol | 1.4.3.-, 1.4.3.M3 | bfd:NCTC4823_03406 or btt:HD73_0482 | -
L-erythro-4-Hydroxyglutamate:2-oxoglutarate aminotransferase | (2S,4R)-2-amino-4-hydroxypentanedioate + 2-Oxoglutarate <=> (2R)-2-hydroxy-4-oxopentanedioate + L-Glutamate | cytosol | 2.6.1.1, 2.6.1.23 | pdc:CDIF630_03092 or cdf:CD630_01070 or cdf:CD630_13390 | -
Amino-Acid N-Acetyltransferase | Acetyl-CoA + L-Glutamate => N-Acetyl-L-glutamate + CoA + H+ | cytosol | 2.3.1.1 | mfz:AOB57_009545 or cdf:CD630_20330 or csr:Cspa_c42080 or dsy:DSY1415 | -
2-N-acetyl-L-ornithine:L-glutamate N-acetyltransferase | N-Acetylornithine + L-Glutamate <=> Ornithine + N-Acetyl-L-glutamate | cytosol | 2.3.1.35 | cdf:CD630_20330 | -
Carbamoyl-phosphate:L-ornithine carbamoyltransferase | Ornithine + Carbamoylphosphate => Citrulline + Phosphate + H+ | cytosol | 2.1.3.3 | csci:HDCHBGLK_00892 or cdf:CD630_20300 or stq:Spith_0607 | -
N-acetyl-L-citrulline amidohydrolase | N-Acetyl-L-citrulline + H2O <=> Acetate + Citrulline | cytosol | 3.5.1.16 | cdf:CD630_03030 | -
2-N-acetyl-L-ornithine amidohydrolase | H2O + N-Acetylornithine <=> Acetate + Ornithine | cytosol | 3.5.1.14, 3.5.1.16 | cdf:CD630_03030 | -
L-Ornithine Ammonia-Lyase (Cyclizing; L-Proline-Forming) | Ornithine => L-Proline + NH3 | cytosol | 4.3.1.12 | cdf:CD630_05440 | -
1-pyrroline-5-carboxylate reductase | L-Proline + NADP <=> 1-Pyrroline-5-carboxylate + NADPH + 2 H+ | cytosol | 1.5.1.2 | cdc:CD196_1368 or cdf:CD630_32810 or fpla:A4U99_07255 or tphg:FUT81_06700 | -
1-pyrroline-5-carboxylate reductase | NAD + L-Proline <=> NADH + 2 H+ + 1-Pyrroline-5-carboxylate | cytosol | 1.5.1.2 | cdc:CD196_1368 or cdf:CD630_32810 or fpla:A4U99_07255 or tphg:FUT81_06700 | -
Proline Racemase | L-Proline => D-Proline | cytosol | 5.1.1.4 | apra:G3A50_21160 or cdf:CD630_32370 | -
Ornithine Decarboxylase | Ornithine + H+ => CO2 + Putrescine | cytosol | 4.1.1.17 | nsh:GXM_10276 | -
Acetyl-Coa:Putrescine N-Acetyltransferase | Putrescine + Acetyl-CoA => N-Acetylputrescine + CoA + H+ | cytosol | 2.3.1.57 | bmyc:DJ92_5606 or erd:G7062_03840 or cad:Curi_c28520 or fno:Fnod_1206 or cdf:CD630_12120 | -
Urea-1-carboxylate amidohydrolase | Allophanate + H2O + 3 H+ => 2 CO2 + 2 NH3 | cytosol | 3.5.1.54 | rle:pRL100433 or ndp:E2C04_14660 | -
Atp:L-Arginine Nomega-Phosphotransferase | ATP + L-Arginine <=> Phosphoarginine + ADP + H+ | cytosol | 2.7.3.3 | nsa:Nitsa_0767 | -
4-Guanidinobutanamide amidohydrolase | 4-Guanidinobutanamide + H2O => 4-Guanidinobutanoate + NH3 | cytosol | 3.5.1.4 | fbt:D770_25305 or lagg:B0E33_10030 or vei:Veis_0353 | -
N4-Acetylaminobutanal:NAD+ oxidoreductase | N4-Acetylaminobutanal + H2O + NAD <=> 4-Acetamidobutanoate + NADH + 2 H+ | cytosol | 1.2.1.3 | cdc:CD196_2070 | -
4-Aminobutyraldehyde:NAD+ oxidoreductase | 4-Aminobutanal + H2O + NADP <=> NADPH + 2 H+ + GABA | cytosol | 1.2.1.3 | cdc:CD196_2070 | -
Agmatinase | Agmatine + H2O => Urea + Putrescine | cytosol | 3.5.3.11 | cdf:CD630_08910 | -
Creatinine iminohydrolase | H2O + H+ + Creatinine <=> N-Methylhydantoin + NH3 | cytosol | 3.5.4.1, 3.5.4.21 | loki:Lokiarch_40350 | -
N-Methylimidazolidine-2,4-dione amidohydrolase (ATP-hydrolysing) | N-Methylhydantoin + 2 H2O + ATP => N-Carbamoylsarcosine + ADP + Phosphate + 2 H+ | cytosol | 3.5.2.14 | erf:FIU90_14340 | -

Genes: erf:FIU90_14340, deu:DBW_0111, ccha:ELD05_12230, cdf:CD630_32440, toc:Toce_1683, cdf:CD630_04420, cdf:CD630_32410, btp:D805_1400, toc:Toce_1679, bmyc:DJ92_5606, erd:G7062_03840, cad:Curi_c28520, fno:Fnod_1206, cdf:CD630_12120, crs:FQB35_12790, bfd:NCTC4823_03406, btt:HD73_0482, pdc:CDIF630_03092, cdf:CD630_01070, cdf:CD630_13390, rle:pRL100433, ndp:E2C04_14660, nsa:Nitsa_0767, mfz:AOB57_009545, cdf:CD630_20330, csr:Cspa_c42080, dsy:DSY1415, csci:HDCHBGLK_00892, cdf:CD630_20300, stq:Spith_0607, fbt:D770_25305, lagg:B0E33_10030, vei:Veis_0353, cdc:CD196_1368, cdf:CD630_32810, fpla:A4U99_07255, tphg:FUT81_06700, cdf:CD630_05440, apra:G3A50_21160, cdf:CD630_32370, cdf:CD630_03030, cdc:CD196_2070, nsh:GXM_10276, cdf:CD630_08910, loki:Lokiarch_40350